34062.31 (emmamglass/PATHGENN): Aminobenzoate degradation
Organism: Faucicola osloensis
5 reactions and 7 genes.
The model file names no subsystems; reactions are grouped by the subsystem or pathway that their identifiers have in BiGG, VMH, KEGG or MetaCyc, so a group may be only a fragment of its pathway.
Gene identifiers with a prefix, such as bhm:D558_0941, appear to be sequence matches in KEGG and can belong to other species.

1. (S)-2-Hydroxy-2-Phenylacetate:Acceptor 2-Oxidoreductase, EC 1.1.99.31
   FMN + (S)-Mandelate <-> FMNH2 + Benzoylformate  (cytosol)
   Genes: bhm:D558_0941

2. Nitrile aminohydrolase, EC 3.5.5.1
   Cyanobenzene + 2 H2O <-> Benzoate + NH3  (cytosol)
   Genes: amc:MADE_1001325

3. Acylamide aminohydrolase, EC 3.5.1.4
   Benzamide + H2O -> NH3 + Benzoate  (cytosol)
   Genes: vei:Veis_0353 or lagg:B0E33_10030

4. rxn07541, EC 1.7.1.-
   o-Nitrobenzoate + 2 NADPH + 2 H+ <-> o-Hydroxylaminobenzoate + H2O + 2 NADP  (cytosol)
   Genes: ag:BAF56676

5. vanillin:NAD oxidoreductase, EC 1.2.1.67
   Vanillin + H2O + NAD <-> Vanillate + NADH + 2 H+  (cytosol)
   Genes: pstg:E8M01_18255 or phr:C6569_00880